A KEGG organism pathway
Organism: Moraxella catarrhalis 25240 (Prokaryotes > Bacteria > other Gammaproteobacteria > Moraxella)
The steps and any description are KEGG's general ones. This genome's genes are matched to them by orthology.

Interactions and regulation (reference wiring, genes placed by orthology):
  acrA binds mexB.
  The complex of acrA + mexB binds DR90_915 [tolC].
  lpxA activates KDO2-lipid A.

Genes:
  DR90_629: hypothetical protein [K03760; EC 2.7.8.43]
  DR90_146: DSBA-like thioredoxin domain protein [K03673; EC 1.8.4.15]
  acrA (DR90_1433): acriflavine resistance protein A [K03585]
  mexB (DR90_1432): multidrug resistance protein MexB [K18138]
  DR90_915: outer membrane efflux family protein [K12340]
  lpxA (DR90_1373): acyl-[acyl-carrier-protein]-UDP-N-acetylglucosamine O-acyltransferase [K00677; EC 2.3.1.129]

This pathway is Cationic antimicrobial peptide (CAMP) resistance - Moraxella catarrhalis 25240.
KEGG pathway mcs01503
Class: Human Diseases > Drug resistance: antimicrobial
